L-arginine biosynthesis IV (archaebacteria) in an organism or community that the file does not name
Subsystem of 378_genome (pavan-kumar-s/community_modelling), a genome-scale metabolic model of an organism or community that the file does not name. It holds 8 reactions and 11 genes.

reaction | equation | compartment | EC | gene rule | PMID
rxn00189_c0: L-Glutamine amidohydrolase | H2O + L-Glutamine → L-Glutamate + NH3 | cytosol | 6.3.5.5, 2.7.2.9 | (NODE_1_295599_298775 or NODE_3_672322_675492) and NODE_1_294329_295468 and NODE_1_2137176_2137763 and (NODE_1_619748_618831 or NODE_4_193825_192164) | -
rxn01637_c0: N2-Acetyl-L-ornithine:2-oxoglutarate aminotransferase | 2-Oxoglutarate + N-Acetylornithine ⇌ L-Glutamate + 2-Acetamido-5-oxopentanoate | cytosol | 2.6.1.11, 2.6.1.69 | NODE_1_1788686_1789792 | -
rxn02465_c0: N-acetyl-L-glutamate-5-semialdehyde:NADP+ 5-oxidoreductase (phosphrylating) | Phosphate + NADP + 2-Acetamido-5-oxopentanoate ⇌ H+ + NADPH + n-acetylglutamyl-phosphate | cytosol | 1.2.1.38 | NODE_1_1787733_1788653 | -
rxn01917_c0: ATP:N-acetyl-L-glutamate 5-phosphotransferase | ATP + N-Acetyl-L-glutamate ⇌ ADP + n-acetylglutamyl-phosphate | cytosol | 2.7.2.8 | NODE_1_1564089_1563325 | -
rxn00414_c0: hydrogen-carbonate:L-glutamine amido-ligase (ADP-forming, carbamate-phosphorylating) | H2O + 2 ATP + L-Glutamine + H2CO3 → 2 H+ + 2 ADP + Phosphate + L-Glutamate + Carbamoylphosphate | cytosol | 6.3.5.5, 2.7.2.9 | (NODE_1_295599_298775 or NODE_3_672322_675492) and NODE_1_294329_295468 | -
rxn01434_c0: L-Citrulline:L-aspartate ligase (AMP-forming) | ATP + L-Aspartate + Citrulline → 2 H+ + AMP + PPi + L-Argininosuccinate | cytosol | 6.3.4.5 | NODE_1_1786498_1787661 | -
rxn00802_c0: 2-(Nomega-L-arginino)succinate arginine-lyase (fumarate-forming) | L-Argininosuccinate ⇌ Fumarate + L-Arginine | cytosol | 4.3.2.1 | NODE_3_344758_346089 | -
rxn07456_c0: rxn07456 | 2 ATP + NH3 + H2CO3 → 2 H+ + 2 ADP + Phosphate + Carbamoylphosphate | cytosol | 6.3.5.5, 2.7.2.9 | (NODE_1_295599_298775 or NODE_3_672322_675492) and NODE_1_294329_295468 | -